Cofactor and Prosthetic Group Metabolism in an organism or community that the file does not name
Subsystem of 1167 (emmaatlls/git_repository_emma), a genome-scale metabolic model of an organism or community that the file does not name. It holds 11 reactions and 17 genes.
The model file names no subsystems; reactions are grouped by the subsystem or pathway that their identifiers have in BiGG, VMH, KEGG or MetaCyc, so a group may be only a fragment of its pathway.

1. CoA:apo-[acyl-carrier-protein] pantetheinephosphotransferase, cytosol, EC 2.7.8.7
   Apoprotein + CoA => Acyl carrier protein + Adenosine 3',5'-bisphosphate  (cytosol)
   Genes: BDLOJB_02632
   MetaNetX MNXR95403

2. ATP:GTP 3'-diphosphotransferase, EC 2.7.6.5
   ATP + GTP => AMP + Guanosine 3'-diphosphate 5'-triphosphate + H+  (cytosol)
   Genes: BDLOJB_02650 or BDLOJB_03926
   Rhea 22088, 22089; KEGG R00429; MetaNetX MNXR100457

3. Phosphopantothenate-cysteine ligase
   D-4'-Phosphopantothenate + CTP + L-Cysteine => N-((R)-4-Phosphopantothenoyl)-L-cysteine + CMP + Diphosphate + H+  (cytosol)
   Genes: BDLOJB_04416

4. Riboflavin synthase
   4-(1-D-Ribitylamino)-5-aminouracil + 3,4-dihydroxy-2-butanone 4-phosphate => 6,7-Dimethyl-8-(1-D-ribityl)lumazine + 2 H2O + Phosphate  (cytosol)
   Genes: BDLOJB_01677

5. Superoxide dismutase
   2 Superoxide anion + 2 H+ => Hydrogen peroxide + O2  (cytosol)
   Genes: BDLOJB_02623 or BDLOJB_04306

6. O-succinylbenzoate-CoA ligase
   ATP + CoA + O-Succinylbenzoate => AMP + Diphosphate + O-Succinylbenzoyl-CoA  (cytosol)
   Genes: BDLOJB_01067

7. Hydrogen peroxide reductase (thioredoxin), EC 1.11.1.15, 1.11.1.16
   Hydrogen peroxide + Reduced thioredoxin => 2 H2O + Oxidized thioredoxin  (cytosol)
   Genes: BDLOJB_00910 or BDLOJB_02826 or BDLOJB_03136 or BDLOJB_03801 or BDLOJB_04142 or (BDLOJB_01736 and BDLOJB_02826) or (BDLOJB_01736 and BDLOJB_03136) or (BDLOJB_01736 and BDLOJB_04501) or (BDLOJB_02826 and BDLOJB_03801) or (BDLOJB_02826 and BDLOJB_04142) or (BDLOJB_03136 and BDLOJB_03801) or (BDLOJB_03136 and BDLOJB_04142)
   MetaNetX MNXR104815

8. Thiazole phosphate synthesis
   ATP + L-Cysteine + 1-deoxy-D-xylulose 5-phosphate + L-Tyrosine => 4-Hydroxy-benzyl alcohol + 4-Methyl-5-(2-phosphoethyl)-thiazole + L-Alanine + AMP + CO2 + H2O + Diphosphate + H+  (cytosol)
   Genes: BDLOJB_04205

9. Glycine-cleavage complex
   GcvH N6-(lipoyl)lysine + Glycine + H+ => CO2 + S-Aminomethyldihydrolipoylprotein (gcvH)  (cytosol)
   Genes: BDLOJB_03169

10. Glycine cleavage complex
   S-Aminomethyldihydrolipoylprotein (gcvH) + 5,6,7,8-Tetrahydrofolate => Dihydrolipolprotein (gcvH) + 5,10-Methylenetetrahydrofolate + Ammonium  (cytosol)
   Genes: BDLOJB_03169

11. Glycine-cleavage complex
   Dihydrolipolprotein (gcvH) + NAD+ <=> GcvH N6-(lipoyl)lysine + H+ + NADH  (cytosol)
   Genes: BDLOJB_03169

Genes: BDLOJB_02632, BDLOJB_03169, BDLOJB_02650, BDLOJB_03926, BDLOJB_04416, BDLOJB_01677, BDLOJB_02623, BDLOJB_04306, BDLOJB_01067, BDLOJB_00910, BDLOJB_02826, BDLOJB_03136, BDLOJB_03801, BDLOJB_04142, BDLOJB_01736, BDLOJB_04501, BDLOJB_04205